Redox Metabolism in an organism or community that the file does not name
Subsystem of SRR9274614.asm1 (Gibbons-Lab/2021_microbiome_course_data), a genome-scale metabolic model of an organism or community that the file does not name. It holds 5 reactions and 4 genes.
The model file names no subsystems; reactions are grouped by the subsystem or pathway that their identifiers have in BiGG, VMH, KEGG or MetaCyc, so a group may be only a fragment of its pathway.

1. Aldehyde dehydrogenase  formaldehyde  NAD, EC 1.2.1.46
   Formaldehyde + H2O + NAD+ → Formate + 2 H+ + NADH  (cytosol)
   Genes: k141_133_335 or k141_29_20
   Rhea 16425, 16426; KEGG R00604; MetaNetX MNXR95732

2. FORMCOAL
   ATP + CoA + Formate ⇌ AMP + Formyl-CoA(4-) + Diphosphate  (cytosol)
   MetaNetX MNXR99618

3. Formyl coa hydrolase, EC 3.1.2.10
   Formyl-CoA(4-) + H2O → CoA + Formate + H+  (cytosol)
   Genes: k141_133_433
   Rhea 19741, 19742; KEGG R00521; MetaNetX MNXR99473

4. CMCBTFL
   Carboxymycobactin T (R=8 carbon, final carbon is carboxyl group) [cytosol] + Iron (Fe3+) [extracellular space] → Iron(III) chelated carboxymycobactin T (R=8 carbon, final carbon is carboxyl group) [cytosol]
   Genes: k141_133_108
   MetaNetX MNXR96798

5. CMCBTFU
   Iron(III) chelated carboxymycobactin T (R=8 carbon, final carbon is carboxyl group) → Carboxymycobactin T (R=8 carbon, final carbon is carboxyl group) + Iron (Fe3+) + H+  (cytosol)
   Genes: k141_133_108
   MetaNetX MNXR96799